One subsystem of AGORA2 Staphylococcus aureus subsp aureus 21283, a genome-scale metabolic model of Staphylococcus aureus subsp aureus 21283, version 2.01: 3 reactions and 1 gene.

1. Myo-Inositol 1-Phosphatase, EC 3.1.3.25
   Water + 1D-myo-inositol 1-phosphate(2-) => myo-inositol + hydrogenphosphate  (cytosol)
   Genes: SA21283_RS13070

2. Myo-Inositol 3-Phosphatase, EC 3.1.3.25
   Water + 1D-myo-inositol 3-phosphate(2-) => myo-inositol + hydrogenphosphate  (cytosol)
   Genes: SA21283_RS13070

3. Myo-Inositol 4-Phosphatase, EC 3.1.3.25
   Water + 1D-myo-inositol 4-phosphate(2-) => myo-inositol + hydrogenphosphate  (cytosol)
   Genes: SA21283_RS13070

Subsystem: Inositol phosphate metabolism